Inositol phosphate metabolism in Streptococcus sanguinis SK1058
Subsystem of AGORA2 Streptococcus sanguinis SK1058, a genome-scale metabolic model of Streptococcus sanguinis SK1058, version 2.01. It holds 7 reactions and 8 genes.

reaction | equation | compartment | EC | gene rule | PMID
D-2,3-Dikety 4-deoxy-epi-inisitol dehydratase | D-2,3-Diketo 4-deoxy-epi-inositol + H2O → 5-Deoxy glucuronic acid + H+ | cytosol | 3.7.1.22 | HMPREF9395_RS02305 | -
ATP:1D-Myo-Inositol-1, 3, 4, 6-Tetrakisphosphate 5-Phosphotransferase | ATP + myo-inositol 1,3,4,6-tetrakisphosphate(8-) → ADP + H+ + myo-inositol 1,3,4,5,6-pentakisphosphate(10-) | cytosol | 2.7.1.140 | WP_002903213.1 or HMPREF9395_RS07885 | -
myo-Inositol-hexakisphosphate 6-phosphohydrolase | H2O + myo-inositol hexakisphosphate(12-) ⇌ myo-inositol 1,3,4,5,6-pentakisphosphate(10-) + phosphate | cytosol | - | HMPREF9395_RS04135 or DQM63_RS02580 or HMPREF9395_RS02505 | -
Myo-Inositol 1-Phosphatase | H2O + 1D-myo-inositol 1-phosphate(2-) → myo-inositol + phosphate | cytosol | 3.1.3.25 | HMPREF9395_RS04390 | -
Myo-Inositol 3-Phosphatase | H2O + 1D-myo-inositol 3-phosphate(2-) → myo-inositol + phosphate | cytosol | 3.1.3.25 | HMPREF9395_RS04390 | -
Myo-Inositol 4-Phosphatase | H2O + 1D-myo-inositol 4-phosphate(2-) → myo-inositol + phosphate | cytosol | 3.1.3.25 | HMPREF9395_RS04390 | -
ATP:1-phosphatidyl-1D-myo-inositol-4-phosphate 5-phosphotransferase | ATP + 1-phosphatidyl-1D-myo-inositol 4-phosphate(3-) ⇌ ADP + H+ + phosphatidylinositol 4,5-bisphosphate | cytosol | - | DQM63_RS07105 | -

Genes: HMPREF9395_RS02305, WP_002903213.1, HMPREF9395_RS07885, HMPREF9395_RS04390, HMPREF9395_RS04135, DQM63_RS02580, HMPREF9395_RS02505, DQM63_RS07105